Cardiolipin Biosynthesis CL(i-13:0/a-15:0/a-21:0/i-19:0) (SMP0055671, PW056588)

Organism: Homo sapiens
Category: Disease

Description:
Cardiolipin (CL) is an important component of the inner mitochondrial membrane where it constitutes about 20% of the total lipid composition. It is essential for the optimal function of numerous enzymes that are involved in mitochondrial energy metabolism. (Wikipedia) Cardiolipin biosynthesis occurs mainly in the mitochondria, but there also exists an alternative synthesis route for CDP-diacylglycerol that takes place in the endoplasmic reticulum. This second route may supplement this pathway. All membrane-localized enzymes are coloured dark green in the image. First, dihydroxyacetone phosphate (or glycerone phosphate) from glycolysis is used by the cytosolic enzyme glycerol-3-phosphate dehydrogenase [NAD(+)] to synthesize sn-glycerol 3-phosphate. Second, the mitochondrial outer membrane enzyme glycerol-3-phosphate acyltransferase esterifies an acyl-group to the sn-1 position of sn-glycerol 3-phosphate to form 1-acyl-sn-glycerol 3-phosphate (lysophosphatidic acid or LPA). Third, the enzyme 1-acyl-sn-glycerol-3-phosphate acyltransferase converts LPA into phosphatidic acid (PA or 1,2-diacyl-sn-glycerol 3-phosphate) by esterifying an acyl-group to the sn-2 position of the glycerol backbone. PA is then transferred to the inner mitochondrial membrane to continue cardiolipin synthesis. Fourth, magnesium-dependent phosphatidate cytidylyltransferase catalyzes the conversion of PA into CDP-diacylglycerol. Fifth, CDP-diacylglycerol--glycerol-3-phosphate 3-phosphatidyltransferase synthesizes phosphatidylglycerophosphate (PGP). Sixth, phosphatidylglycerophosphatase and protein-tyrosine phosphatase dephosphorylates PGP to form phosphatidylglycerol (PG). Last, cardiolipin synthase catalyzes the synthesis of cardiolipin by transferring a phosphatidyl group from a second CDP-diacylglycerol to PG. It requires a divalent metal cation cofactor. Newly synthesized cardiolipins undergo remodeling, a process carried out by the enzyme tafazzin. A mutated tafazzin gene disrupts this post-synthetic remodeling and causes Barth syndrome (BTHS), an X-linked human disease (PMID: 16973164). BTHS patients seem to lack acyl specificity and consequently, many potential cardiolipin species can exist (PMID: 16226238).

Reactions:
1. NADH + Dihydroxyacetone phosphate + Hydrogen Ion => NAD + Glycerol 3-phosphate; catalyst: Glycerol-3-phosphate dehydrogenase [NAD(+)], cytoplasmic (GPD1)
2. Isotridecanoyl-CoA + Glycerol 3-phosphate => Coenzyme A + LPA(i-13:0/0:0); catalyst: Glycerol-3-phosphate acyltransferase 1, mitochondrial (GPAM)
3. LPA(i-13:0/0:0) + Anteisopentadecanoyl-CoA => Coenzyme A + PA(i-13:0/a-15:0); catalyst: 1-acyl-sn-glycerol-3-phosphate acyltransferase epsilon (AGPAT5)
4. Cytidine triphosphate + PA(i-13:0/a-15:0) => CDP-DG(i-13:0/a-15:0) + Pyrophosphate; catalyst: Phosphatidate cytidylyltransferase 2 (CDS2); EC 2.7.7.41
5. CDP-DG(i-13:0/a-15:0) + Glycerol 3-phosphate => PGP(i-13:0/a-15:0) + Cytidine monophosphate; catalyst: CDP-diacylglycerol--glycerol-3-phosphate 3-phosphatidyltransferase, mitochondrial (PGS1); EC 2.7.8.5
6. PGP(i-13:0/a-15:0) + Water => PG(i-13:0/a-15:0) + Phosphate; catalyst: Phosphatidylglycerophosphatase and protein-tyrosine phosphatase 1 (PTPMT1)
7. CDP-DG(a-21:0/i-19:0) + PG(i-13:0/a-15:0) => Cytidine monophosphate + CL(i-13:0/a-15:0/a-21:0/i-19:0); catalyst: Cardiolipin synthase (CRLS1)

Linked pathways:
Glycolysis via Dihydroxyacetone phosphate

Proteins:
Phosphatidate cytidylyltransferase 2 (CDS2, O95674); Cardiolipin synthase (CRLS1, Q9UJA2); CDP-diacylglycerol--glycerol-3-phosphate 3-phosphatidyltransferase, mitochondrial (PGS1, Q32NB8); Glycerol-3-phosphate acyltransferase 1, mitochondrial (GPAM, Q9HCL2); Glycerol-3-phosphate dehydrogenase [NAD(+)], cytoplasmic (GPD1, P21695); Phosphatidylglycerophosphatase and protein-tyrosine phosphatase 1 (PTPMT1, Q8WUK0); 1-acyl-sn-glycerol-3-phosphate acyltransferase epsilon (AGPAT5, Q9NUQ2)

Metabolites:
Anteisopentadecanoyl-CoA; CDP-DG(a-21:0/i-19:0); CDP-DG(i-13:0/a-15:0); CL(i-13:0/a-15:0/a-21:0/i-19:0); Coenzyme A; Cytidine monophosphate; Cytidine triphosphate; Dihydroxyacetone phosphate; Glycerol 3-phosphate; Hydrogen Ion; Isotridecanoyl-CoA; LPA(i-13:0/0:0); NAD; NADH; PA(i-13:0/a-15:0); PG(i-13:0/a-15:0); PGP(i-13:0/a-15:0); Phosphate; Pyrophosphate; Water

References:
PMID 16678169, PMID 21173190, PMID 22409430, PMID 18238778, PMID 16460752, PMID 24549054, PMID 7772607, PMID 14702039, PMID 17974005